One subsystem of AGORA2 Escherichia coli O104 H4 str 09 7901, a genome-scale metabolic model of Escherichia coli O104 H4 str 09 7901, version 2.01: 4 reactions and 9 genes.

- Geranyl diphosphate + H2O <=> (3R)-Linalool + Diphosphate in the cytosol. geranyl-diphosphate diphosphate-lyase [(3R)-linalool-forming], encoded by WP_001386685.1 or EUEG_RS17710.
- H2O + NAD+ + trans-Citral <=> Geranic acid + 2 H+ + NADH in the cytosol. geranial:NAD+ oxidoreductase, encoded by EUEG_RS04200 or WP_001289162.1 or WP_000799956.1.
- 3-Hydroxy-5-methylhex-4-enoyl-CoA + NAD+ <=> 5-Methyl-3-oxo-4-hexenoyl-CoA + H+ + NADH in the cytosol. 3-hydroxy-5-methylhex-4-enoyl-CoA:NAD+ oxidoreductase, encoded by EUEG_RS01975 or EUEG_RS10065.
- 3-Hydroxy-3-(4-methylpent-3-en-1-yl)glutaryl-CoA <=> 7-Methyl-3-oxo-6-octenoyl-CoA + Acetate in the cytosol. 3-hydroxy-3-(4-methylpent-3-en-1-yl)glutaryl-CoA acetate-lyase, encoded by WP_000224714.1 or EUEG_RS05145.

Genes: WP_001386685.1, EUEG_RS17710, EUEG_RS04200, WP_001289162.1, WP_000799956.1, EUEG_RS01975, EUEG_RS10065, WP_000224714.1, EUEG_RS05145

Subsystem: Geraniol degradation